panAcinetobacter_haemolyticus (opencobra/cobratoolbox): NAD metabolism
Organism: an organism or community that the file does not name
19 reactions and 17 genes.

- L-aspartate + H2O + O2 → Hydrogen peroxide + Ammonium + Oxaloacetate in the cytosol. L-aspartate oxidase (EC 1.4.3.16, 1.4.3.2), encoded by g.31235.CDS.1893.
- L-aspartate + Fumarate → H+ + Iminoaspartate + Succinate in the cytosol. L-aspartate oxidase (EC 1.5.99), no gene assigned.
- Dihydroxyacetone phosphate + Iminoaspartate → 2 H2O + phosphate + quinolinate(2-) in the cytosol. quinolinate synthase (EC 2.5.1.72), encoded by 1217986.3.peg.2927.
- 2 H+ + 5-Phospho-alpha-D-ribose 1-diphosphate + quinolinate(2-) → CO2 + Nicotinate D-ribonucleotide + Diphosphate in the cytosol. Nicotinate-Nucleotide Diphosphorylase (Carboxylating) (EC 2.4.2.19), encoded by 1217986.3.peg.3372.
- ATP + H+ + Nicotinate D-ribonucleotide → Deamino-NAD+ + Diphosphate in the cytosol. Nicotinate-Nucleotide Adenylyltransferase (EC 2.7.7.1, 2.7.7.18), encoded by unknown gene.
- ATP + Deamino-NAD+ + Ammonium → AMP + H+ + NAD+ + Diphosphate in the cytosol. NAD synthase (nh3) (EC 6.3.1.5, 6.3.5.1), encoded by 1217986.3.peg.2756.
- ATP + Deamino-NAD+ + L-glutamine + H2O → AMP + L-glutamate + H+ + NAD+ + Diphosphate in the cytosol. NAD Synthase (Glutamine-Hydrolysing) (EC 6.3.5.1), encoded by g.31235.CDS.2934.
- 5,6-Dimethylbenzimidazole + Nicotinate D-ribonucleotide → N1-(5-Phospho-alpha-D-ribosyl)-5,6-dimethylbenzimidazole + H+ + Nicotinate in the cytosol. Nicotinate-nucleotide dimethylbenzimidazole phosphoribosyltransferase (EC 2.4.2.21), encoded by g.31235.CDS.2215.
- H+ + Nicotinate + 5-Phospho-alpha-D-ribose 1-diphosphate → Nicotinate D-ribonucleotide + Diphosphate in the cytosol. NAPRTase (EC 2.4.2.11), encoded by g.31235.CDS.167.
- H2O + Nicotinate D-ribonucleotide → Nicotinate D-ribonucleoside + phosphate in the cytosol. Nicotinate D-Ribonucleotide Phosphohydrolase (EC 3.1.3.-, 3.1.3.5), encoded by g.31235.CDS.377.
- L-aspartate + O2 → Hydrogen peroxide + H+ + Iminoaspartate in the cytosol. L-aspartate oxidase (EC 1.4.3.16), encoded by g.31235.CDS.1893.
- L-aspartate + FMN → Reduced FMN + H+ + Iminoaspartate in the cytosol. L-aspartate oxidase, encoded by 1217986.3.peg.1301.
- ATP + NAD+ → ADP + H+ + NADP+ in the cytosol. NAD Kinase (EC 2.7.1.23), encoded by g.31235.CDS.2535.
- dTTP + NAD+ → dTDP + H+ + NADP+ in the cytosol. NAD kinase (dTTP) (EC 2.7.1.23), encoded by g.31235.CDS.2535.
- ATP + H+ + NMN → NAD+ + Diphosphate in the cytosol. nicotinamide-nucleotide adenylyltransferase (EC 2.7.7.1, 2.7.7.18), encoded by g.31235.CDS.1999.
- ADP + H+ + NMN → ATP + N-Ribosylnicotinamide in the cytosol. NMN phosphatase, encoded by g.31235.CDS.3167.
- H2O + Nicotinamide → Nicotinate + Ammonium in the cytosol. nicotinamidase (EC 3.5.1.19), encoded by g.31235.CDS.263.
- NAD+ + NADPH ⇌ NADH + NADP+ in the cytosol. NAD(P) transhydrogenase (B-specific), encoded by g.31235.CDS.2713 or (g.31235.CDS.3117 or g.31235.CDS.3168) or g.31235.CDS.3176.
- 2 H+ [extracellular space] + NADH [cytosol] + NADP+ [cytosol] → 2 H+ [cytosol] + NAD+ [cytosol] + NADPH [cytosol]. NAD(P) transhydrogenase (EC 1.6.1.1), encoded by (g.31235.CDS.3176 and (g.31235.CDS.3168 or g.31235.CDS.3117)) or g.31235.CDS.2713.

Genes: g.31235.CDS.1893, 1217986.3.peg.1301, g.31235.CDS.2535, 1217986.3.peg.2756, g.31235.CDS.2934, g.31235.CDS.167, g.31235.CDS.1999, g.31235.CDS.3167, g.31235.CDS.263, g.31235.CDS.2215, 1217986.3.peg.3372, g.31235.CDS.377, 1217986.3.peg.2927, g.31235.CDS.2713, g.31235.CDS.3117, g.31235.CDS.3168, g.31235.CDS.3176